Exported by metabolic package - OptFlux Project (Fxe/biomodels): Glycerophospholipid metabolism
Organism: an organism or community that the file does not name
33 reactions.
The model file names no subsystems; reactions are grouped by the subsystem or pathway that their identifiers have in BiGG, VMH, KEGG or MetaCyc, so a group may be only a fragment of its pathway.

1. Glycerophosphodiester phosphodiesterase (Glycerophosphoinositol) (GPDDA5), EC 3.1.4.44
   H2O_H2O + sn-Glycero-3-phospho-1-inositol_C9H19O11P -> H+ + myo-Inositol_C6H12O6 + Glycerol 3-phosphate_C3H9O6P  (cytosol)

2. Glycerol-3-phosphate acyltransferase (C12:0) (G3PAT120), EC 2.3.1.15
   Dodecanoyl-ACP (n-C12:0ACP)_C23H43N2O8PRS + Glycerol 3-phosphate_C3H9O6P -> acyl carrier protein_C11H21N2O7PRS + 1-dodecanoyl-sn-glycerol 3-phosphate_C15H29O7P1  (cytosol)

3. 1-tetradecanoyl-sn-glycerol 3-phosphate O-acyltransferase (n-C12:0) (AGPAT120), EC 2.3.1.51
   1-dodecanoyl-sn-glycerol 3-phosphate_C15H29O7P1 + Dodecanoyl-ACP (n-C12:0ACP)_C23H43N2O8PRS -> acyl carrier protein_C11H21N2O7PRS + 1,2-didodecanoyl-sn-glycerol 3-phosphate_C27H51O8P1  (cytosol)

4. CDP-diacylglycerol synthetase (n-C12:0) (DASYN120), EC 2.7.7.41
   H+ + CTP_C9H16N3O14P3 + 1,2-didodecanoyl-sn-glycerol 3-phosphate_C27H51O8P1 -> CDP-1,2-didodecanoylglycerol_C36H63N3O15P2 + Diphosphate_H4O7P2  (cytosol)

5. Phosphatidylglycerol synthase (n-C12:0) (PGSA120), EC 2.7.8.5
   CDP-1,2-didodecanoylglycerol_C36H63N3O15P2 + Glycerol 3-phosphate_C3H9O6P -> H+ + Phosphatidylglycerophosphate (didodecanoyl, n-C12:0)_C30H57O13P2 + CMP_C9H14N3O8P  (cytosol)

6. Glycerol-3-phosphate acyltransferase (C16:1) (G3PAT161), EC 2.3.1.15
   cis-hexadec-9-enoyl-[acyl-carrier protein] (n-C16:1)_C27H49N2O8PRS + Glycerol 3-phosphate_C3H9O6P -> acyl carrier protein_C11H21N2O7PRS + 1-hexadec-9-enoyl-sn-glycerol 3-phosphate_C19H35O7P1  (cytosol)

7. 1-hexadec-7-enoyl-sn-glycerol 3-phosphate O-acyltransferase (n-C16:1) (AGPAT161), EC 2.3.1.51
   1-hexadec-9-enoyl-sn-glycerol 3-phosphate_C19H35O7P1 + cis-hexadec-9-enoyl-[acyl-carrier protein] (n-C16:1)_C27H49N2O8PRS -> acyl carrier protein_C11H21N2O7PRS + 1,2-dihexadec-9-enoyl-sn-glycerol 3-phosphate_C35H63O8P1  (cytosol)

8. CDP-diacylglycerol synthetase (n-C16:1) (DASYN161), EC 2.7.7.41
   H+ + CTP_C9H16N3O14P3 + 1,2-dihexadec-9-enoyl-sn-glycerol 3-phosphate_C35H63O8P1 -> CDP-1,2-dihexadec-9-enoylglycerol_C44H75N3O15P2 + Diphosphate_H4O7P2  (cytosol)

9. Phosphatidylglycerol synthase (n-C16:1) (PGSA161), EC 2.7.8.5
   CDP-1,2-dihexadec-9-enoylglycerol_C44H75N3O15P2 + Glycerol 3-phosphate_C3H9O6P -> H+ + Phosphatidylglycerophosphate (dihexadec-9-enoyl, n-C16:1)_C38H69O13P2 + CMP_C9H14N3O8P  (cytosol)

10. Glycerol-3-phosphate acyltransferase (C16:0) (G3PAT160), EC 2.3.1.15
   Palmitoyl-ACP (n-C16:0ACP)_C27H51N2O8PRS + Glycerol 3-phosphate_C3H9O6P -> acyl carrier protein_C11H21N2O7PRS + 1-hexadecanoyl-sn-glycerol 3-phosphate_C19H37O7P1  (cytosol)

11. 1-hexadecanoyl-sn-glycerol 3-phosphate O-acyltransferase (n-C16:0) (AGPAT160), EC 2.3.1.51
   1-hexadecanoyl-sn-glycerol 3-phosphate_C19H37O7P1 + Palmitoyl-ACP (n-C16:0ACP)_C27H51N2O8PRS -> acyl carrier protein_C11H21N2O7PRS + 1,2-dihexadecanoyl-sn-glycerol 3-phosphate_C35H67O8P1  (cytosol)

12. CDP-diacylglycerol synthetase (n-C16:0) (DASYN160), EC 2.7.7.41
   H+ + 1,2-dihexadecanoyl-sn-glycerol 3-phosphate_C35H67O8P1 + CTP_C9H16N3O14P3 -> Diphosphate_H4O7P2 + CDP-1,2-dihexadecanoylglycerol_C44H79N3O15P2  (cytosol)

13. Phosphatidylglycerol synthase (n-C16:0) (PGSA160), EC 2.7.8.5
   CDP-1,2-dihexadecanoylglycerol_C44H79N3O15P2 + Glycerol 3-phosphate_C3H9O6P -> H+ + CMP_C9H14N3O8P + Phosphatidylglycerophosphate (dihexadecanoyl, n-C16:0)_C38H73O13P2  (cytosol)

14. Glycerol-3-phosphate acyltransferase (C14:0) (G3PAT140), EC 2.3.1.15
   Myristoyl-ACP (n-C14:0ACP)_C25H47N2O8PRS + Glycerol 3-phosphate_C3H9O6P -> acyl carrier protein_C11H21N2O7PRS + 1-tetradecanoyl-sn-glycerol 3-phosphate_C17H33O7P1  (cytosol)

15. 1-tetradecanoyl-sn-glycerol 3-phosphate O-acyltransferase (n-C14:0) (AGPAT140), EC 2.3.1.51
   Myristoyl-ACP (n-C14:0ACP)_C25H47N2O8PRS + 1-tetradecanoyl-sn-glycerol 3-phosphate_C17H33O7P1 -> acyl carrier protein_C11H21N2O7PRS + 1,2-ditetradecanoyl-sn-glycerol 3-phosphate_C31H59O8P1  (cytosol)

16. CDP-diacylglycerol synthetase (n-C14:0) (DASYN140), EC 2.7.7.41
   H+ + CTP_C9H16N3O14P3 + 1,2-ditetradecanoyl-sn-glycerol 3-phosphate_C31H59O8P1 -> CDP-1,2-ditetradecanoylglycerol_C40H71N3O15P2 + Diphosphate_H4O7P2  (cytosol)

17. Phosphatidylglycerol synthase (n-C14:0) (PGSA140)
   CDP-1,2-ditetradecanoylglycerol_C40H71N3O15P2 + Glycerol 3-phosphate_C3H9O6P -> H+ + Phosphatidylglycerophosphate (ditetradecanoyl, n-C14:0)_C34H65O13P2 + CMP_C9H14N3O8P  (cytosol)

18. Glycerol-3-phosphate acyltransferase (C14:1) (G3PAT141), EC 2.3.1.15
   cis-tetradec-7-enoyl-[acyl-carrier protein] (n-C14:1)_C25H45N2O8PRS + Glycerol 3-phosphate_C3H9O6P -> acyl carrier protein_C11H21N2O7PRS + 1-tetradec-7-enoyl-sn-glycerol 3-phosphate_C17H31O7P1  (cytosol)

19. 1-tetradec-7-enoyl-sn-glycerol 3-phosphate O-acyltransferase (n-C14:1) (AGPAT141), EC 2.3.1.51
   cis-tetradec-7-enoyl-[acyl-carrier protein] (n-C14:1)_C25H45N2O8PRS + 1-tetradec-7-enoyl-sn-glycerol 3-phosphate_C17H31O7P1 -> acyl carrier protein_C11H21N2O7PRS + 1,2-ditetradec-7-enoyl-sn-glycerol 3-phosphate_C31H55O8P1  (cytosol)

20. CDP-diacylglycerol synthetase (n-C14:1) (DASYN141), EC 2.7.7.41
   H+ + CTP_C9H16N3O14P3 + 1,2-ditetradec-7-enoyl-sn-glycerol 3-phosphate_C31H55O8P1 -> Diphosphate_H4O7P2 + CDP-1,2-ditetradec-7-enoylglycerol_C40H67N3O15P2  (cytosol)

21. Phosphatidylglycerol synthase (n-C14:1) (PGSA141)
   CDP-1,2-ditetradec-7-enoylglycerol_C40H67N3O15P2 + Glycerol 3-phosphate_C3H9O6P -> H+ + CMP_C9H14N3O8P + Phosphatidylglycerophosphate (ditetradec-7-enoyl, n-C14:1)_C34H61O13P2  (cytosol)

22. Glycerol-3-phosphate acyltransferase (C18:1) (G3PAT181), EC 2.3.1.15
   cis-octadec-11-enoyl-[acyl-carrier protein] (n-C18:1)_C29H53N2O8PRS + Glycerol 3-phosphate_C3H9O6P -> acyl carrier protein_C11H21N2O7PRS + 1-octadec-11-enoyl-sn-glycerol 3-phosphate_C21H39O7P1  (cytosol)

23. 1-octadec-7-enoyl-sn-glycerol 3-phosphate O-acyltransferase (n-C18:1) (AGPAT181), EC 2.3.1.51
   cis-octadec-11-enoyl-[acyl-carrier protein] (n-C18:1)_C29H53N2O8PRS + 1-octadec-11-enoyl-sn-glycerol 3-phosphate_C21H39O7P1 -> acyl carrier protein_C11H21N2O7PRS + 1,2-dioctadec-11-enoyl-sn-glycerol 3-phosphate_C39H71O8P1  (cytosol)

24. CDP-diacylglycerol synthetase (n-C18:1) (DASYN181), EC 2.7.7.41
   H+ + CTP_C9H16N3O14P3 + 1,2-dioctadec-11-enoyl-sn-glycerol 3-phosphate_C39H71O8P1 -> CDP-1,2-dioctadec-11-enoylglycerol_C48H83N3O15P2 + Diphosphate_H4O7P2  (cytosol)

25. Phosphatidylglycerol synthase (n-C18:1) (PGSA181), EC 2.7.8.5
   CDP-1,2-dioctadec-11-enoylglycerol_C48H83N3O15P2 + Glycerol 3-phosphate_C3H9O6P -> H+ + CMP_C9H14N3O8P + Phosphatidylglycerophosphate (dioctadec-11-enoyl, n-C18:1)_C42H77O13P2  (cytosol)

26. Glycerol-3-phosphate acyltransferase (C18:0) (G3PAT180), EC 2.3.1.15
   Octadecanoyl-ACP (n-C18:0ACP)_C29H55N2O8PRS + Glycerol 3-phosphate_C3H9O6P -> acyl carrier protein_C11H21N2O7PRS + 1-octadecanoyl-sn-glycerol 3-phosphate_C21H41O7P1  (cytosol)

27. 1-octadecanoyl-sn-glycerol 3-phosphate O-acyltransferase (n-C18:0) (AGPAT180), EC 2.3.1.51
   Octadecanoyl-ACP (n-C18:0ACP)_C29H55N2O8PRS + 1-octadecanoyl-sn-glycerol 3-phosphate_C21H41O7P1 -> acyl carrier protein_C11H21N2O7PRS + 1,2-dioctadecanoyl-sn-glycerol 3-phosphate_C39H75O8P1  (cytosol)

28. CDP-diacylglycerol synthetase (n-C18:0) (DASYN180), EC 2.7.7.41
   H+ + CTP_C9H16N3O14P3 + 1,2-dioctadecanoyl-sn-glycerol 3-phosphate_C39H75O8P1 -> CDP-1,2-dioctadecanoylglycerol_C48H87N3O15P2 + Diphosphate_H4O7P2  (cytosol)

29. Phosphatidylglycerol synthase (n-C18:0) (PGSA180), EC 2.7.8.5
   CDP-1,2-dioctadecanoylglycerol_C48H87N3O15P2 + Glycerol 3-phosphate_C3H9O6P -> H+ + Phosphatidylglycerophosphate (dioctadecanoyl, n-C18:0)_C42H81O13P2 + CMP_C9H14N3O8P  (cytosol)

30. Glycerophosphodiester phosphodiesterase (Glycerophosphoglycerol) (GPDDA4), EC 3.1.4.46
   H2O_H2O + Glycerophosphoglycerol_C6H15O8P -> H+ + Glycerol_C3H8O3 + Glycerol 3-phosphate_C3H9O6P  (cytosol)

31. Glycerophosphodiester phosphodiesterase (Glycerophosphoserine) (GPDDA3), EC 3.1.4.46
   H2O_H2O + Glycerophosphoserine_C6H13NO8P -> H+ + L-Serine_C3H7NO3 + Glycerol 3-phosphate_C3H9O6P  (cytosol)

32. Glycerophosphodiester phosphodiesterase (Glycerophosphoethanolamine) (GPDDA2), EC 3.1.4.2, 3.1.4.46
   H2O_H2O + sn-Glycero-3-phosphoethanolamine_C5H14NO6P -> H+ + Ethanolamine_C2H7NO + Glycerol 3-phosphate_C3H9O6P  (cytosol)

33. Glycerophosphodiester phosphodiesterase (Glycerophosphocholine) (GPDDA1), EC 3.1.4.2, 3.1.4.46
   H2O_H2O + sn-Glycero-3-phosphocholine_C8H20NO6P -> H+ + Glycerol 3-phosphate_C3H9O6P + Choline_C5H14NO  (cytosol)